One subsystem of Model Exported from COBRA Toolbox (emilpaulitz/PCM), a genome-scale metabolic model of an organism or community that the file does not name: 15 reactions.

- 0.1305 beta-Carotene + [PR010401] Chlorophyll_a + 0.3212 [PR010401] Chlorophyll_b + 0.0112 Zeaxanthin + 0.0112 Antheraxanthin + 0.1497 Lutein + 0.0596 neoxanthin + 0.0112 Violaxanthin + 0.1 epsilon-Carotene + 0.1 7,8-Dihydro-beta-carotene + 0.1 (3Z)-Phytochromobilin → Pigments in the chloroplast. PigmentPool (biomass), no gene assigned.
- 5 H2O, water + 10 Adenosine 5-triphosphate + NAD+ + 6 NADPH + 2.5 O2, oxygen + Glucose + 5 H+, proton + Pigments + Proteins + Lipid + Starch, X+5 glucose units + Secondary metabolites and precursors prod. in chloroplast + Nucleotides lump metabolite → 5 NADP+ + 10 Adenosine 5-diphosphate + 10 Orthophosphate in the chloroplast. BiomassRxn (biomass), no gene assigned.
- 0.252 L-Glutamyl-tRNA(Glu) + 0.301 L-Alanyl-tRNA + 0.262 L-Arginyl-tRNA(Arg) + 0.073 L-Cysteinyl-tRNA(Cys) + 0.267 Glycyl-tRNA(Gly) + 0.341 L-Seryl-tRNA(Ser) + 0.225 L-Lysyl-tRNA + 0.094 L-Methionyl-tRNA + 0.162 L-Asparaginyl-tRNA(Asn) + 0.194 L-Isoleucyl-tRNA(Ile) + 0.257 L-Valyl-tRNA(Val) + 0.209 L-Aspartyl-tRNA(Asp) + 0.105 L-Tyrosyl-tRNA(Tyr) + 0.502 L-Tryptophanyl-tRNA(Trp) + 0.122 L-Prolyl-tRNA(Pro) + 0.147 Glutaminyl-tRNA + 0.094 L-Histidyl-tRNA(His) + 0.377 L-Leucyl-tRNA + 0.156 L-Phenylalanyl-tRNA(Phe) + 0.192 L-Threonyl-tRNA(Thr) → 0.252 tRNA(Glu) + Proteins + 0.301 tRNA(Ala) + 0.262 tRNA(Arg) + 0.073 tRNA(Cys) + 0.267 tRNA(Gly) + 0.341 tRNA(Ser) + 0.225 tRNA(Lys) + 0.094 tRNA(Met) + 0.162 tRNA(Asn) + 0.194 tRNA(Ile) + 0.257 tRNA(Val) + 0.209 tRNA(Asp) + 0.105 tRNA(Tyr) + 0.502 tRNA(Trp) + 0.122 tRNA(Pro) + 0.147 tRNA(Gln) + 0.094 tRNA(His) + 0.377 tRNA(Leu) + 0.156 tRNA(Phe) + 0.192 tRNA(Thr) in the chloroplast. ProteinPool (biomass), no gene assigned.
- Magnesium_cation [cytosol] ⇌ Magnesium_cation [chloroplast]. Magnesium Exchange, no gene assigned.
- Glucose → alpha-D-Glucose in the chloroplast. Convert general glucose to alpha-glucose, no gene assigned.
- Glucose → beta-D-Glucose in the chloroplast. Convert general glucose to beta-glucose, no gene assigned.
- H2O, water + Adenosine 5-triphosphate → Diphosphate, Pyrophosphate + Adenosine 5-monophosphate + H+, proton in the chloroplast. ATP pyrophosphohydrolase (EC 3.1.4.1, 3.6.1.8, 3.6.1.9), no gene assigned. Rhea 14245, 14246; KEGG R00087; MetaNetX MNXR145807.
- NAD+ + NADPH ⇌ NADH + NADP+ in the chloroplast. NADPH:NAD+ oxidoreductase (EC 1.6.1.1, 1.6.1.2, 1.6.1.3), no gene assigned. Rhea 11692, 11693; KEGG R00112; MetaNetX MNXR101898.
- 0.31 dATP + 0.18 dGTP + 0.16 dTTP + 0.19 dCTP + 0.16 dUTP ⇌ Nucleotides lump metabolite in the chloroplast. nucelotidePool (biomass), no gene assigned.
- Pyridoxamine phosphate + Pyridoxal phosphate + Pyridoxine phosphate + Pyridoxine + Pyridoxal + Pyridoxamine ⇌ B6 vitamers in the chloroplast. Pool for B6 vitamers, no gene assigned.
- 0.1 Glutathione [chloroplast] + 0.1 5,6,7,8-Tetrahydrofolate [chloroplast] + 0.1 Geranyl_diphosphate [chloroplast] + 0.1 Geranylgeranyl_diphosphate [chloroplast] + 0.1 Tetrahydropteroyltri-L-glutamate [chloroplast] + 0.1 Plastoquinone-9 [chloroplast] + 0.1 Xanthoxin [cytosol] + 0.1 4-Aminobenzoate; p-ABA [cytosol] + 0.1 trans-Zeatin riboside [cytosol] + 0.1 FMN; Riboflavin-5-phosphate [chloroplast] + 0.1 FAD; Flavin adenine dinucleotide [chloroplast] + 0.1 Riboflavin [cytosol] + 0.1 Thiamin monophosphate [chloroplast] + 0.1 S-Sulfo-L-cysteine [chloroplast] + 0.1 Phylloquinone [chloroplast] + 0.1 Isoprene [chloroplast] + 0.1 Isochorismate [cytosol] + 0.1 Strigol [cytosol] + 0.1 ent-Kaurene [cytosol] + 0.1 alpha-Tocopherol [cytosol] + B6 vitamers [chloroplast] + 0.1 Melatonin precursor export pseudo metabolite [chloroplast] ⇌ Secondary metabolites and precursors prod. in chloroplast [chloroplast]. precursorPool (biomass), no gene assigned.
Boundary reactions, chloroplast, leaves the system: H+, proton; H2O, water; (2E,4E,6E)-7-Hydroxy-4-methylhepta-2,4,6-trienal; beta-Ionone.

Subsystem: pseudo reaction